Phenylalanine, tyrosine and tryptophan biosynthesis in Sulfolobus islandicus (strain M.16.4 / Kamchatka #3)
Subsystem of Path2Models BMID000000141507, a genome-scale metabolic model of Sulfolobus islandicus (strain M.16.4 / Kamchatka #3). It holds 29 reactions and 38 genes.
The model assigns no subsystems; reactions are grouped by the KEGG pathway of their KEGG reaction, so a group may be only a fragment of its pathway. Arrows are two-way because the pipeline did not curate directions.

reaction | equation | compartment | EC | gene rule | PMID
L-serine hydro-lyase [adding 1-C-(indol-3-yl)glycerol 3-phosphate; L-tryptophan and glyceraldehyde-3-phosphate-forming] | H2O + D-glyceraldehyde 3-phosphate + L-tryptophan zwitterion <=> L-serine + (1S,2R)-1-C-(indol-3-yl)glycerol 3-phosphate(2-) | intracellular | 4.2.1.20 | M164_RS05270 [M164_1077] or trpA [M164_1314] or M164_RS06490 [M164_1315] or MetaCyc_GI01_1097_MONOMER or MetaCyc_GI01_1346_MONOMER or MetaCyc_GI01_1345_MONOMER | -
(1S,2R)-1-C-(indol-3-yl)glycerol 3-phosphate D-glyceraldehyde-3-phosphate-lyase | indole + D-glyceraldehyde 3-phosphate <=> (1S,2R)-1-C-(indol-3-yl)glycerol 3-phosphate(2-) | intracellular | 4.1.2.8, 4.2.1.20 | trpA [M164_1314] or MetaCyc_GI01_1097_MONOMER or MetaCyc_GI01_1346_MONOMER or MetaCyc_GI01_1345_MONOMER | -
1-(2-Carboxyphenylamino)-1-deoxy-D-ribulose-5-phosphate carboxy-lyase(cyclizing) | H(+) + 1-(2-carboxylatophenylamino)-1-deoxy-D-ribulose 5-phosphate(3-) <=> CO(2) + H2O + (1S,2R)-1-C-(indol-3-yl)glycerol 3-phosphate(2-) | intracellular | 4.1.1.48 | trpC [M164_1309] or MetaCyc_GI01_1340_MONOMER | -
prephenate hydro-lyase (decarboxylating; phenylpyruvate-forming) | H(+) + prephenate <=> CO(2) + H2O + keto-phenylpyruvate | intracellular | 1.3.1.12, 4.2.1.51, 4.2.1.91 | M164_RS09495 [M164_1900] or MetaCyc_GI01_1963_MONOMER | -
L-arogenate hydro-lyase (decarboxylating; L-phenylalanine-forming) | H(+) + L-arogenate(1-) <=> CO(2) + H2O + L-phenylalanine | intracellular | 4.2.1.51, 4.2.1.91 | M164_RS09495 [M164_1900] | -
Prephenate:NAD+ oxidoreductase(decarboxylating) | prephenate + NAD(+) <=> NADH(2-) + CO(2) + 3-(4-hydroxyphenyl)pyruvate | intracellular | 1.3.1.12, 1.3.1.43, 1.3.1.52 | M164_RS09210 [M164_1847] | -
L-tyrosine:2-oxoglutarate aminotransferase | 2-oxoglutarate + L-tyrosine zwitterion <=> 3-(4-hydroxyphenyl)pyruvate + L-glutamate | intracellular | 2.6.1.1, 2.6.1.5, 2.6.1.57, 2.6.1.9 | M164_RS06455 [M164_1308] or hisC [M164_1537] or M164_RS08470 [M164_1704] | -
Prephenate:NADP+ oxidoreductase(decarboxylating) | CO(2) + 3-(4-hydroxyphenyl)pyruvate + NADPH <=> NADP(+) + prephenate | intracellular | 1.3.1.13, 1.3.1.43 | M164_RS09210 [M164_1847] | -
Shikimate:NADP+ 3-oxidoreductase | H(+) + NADPH + 3-Dehydroshikimate <=> NADP(+) + shikimate | intracellular | 1.1.1.25, 1.1.1.282 | M164_RS09195 [M164_1844] or MetaCyc_GI01_1902_MONOMER | -
ATP:shikimate 3-phosphotransferase | H(+) + 3-phosphoshikimate + ADP <=> ATP + shikimate | intracellular | 2.7.1.71 | M164_RS09185 [M164_1842] or MetaCyc_GI01_1900_MONOMER | -
Shikimate:pyrroloquinoline-quinone 3-oxidoreductase | 3-Dehydroshikimate + pyrroloquinoline quinol(3-) <=> pyrroloquinoline quinone + shikimate | intracellular | 1.1.5.8, 1.1.99.25 | M164_RS09195 [M164_1844] | -
shikimate:NAD+ 3-oxidoreductase | H(+) + NADH(2-) + 3-Dehydroshikimate <=> shikimate + NAD(+) | intracellular | 1.1.1.-, 1.1.1.25, 1.1.1.282 | M164_RS09195 [M164_1844] | -
L-phenylalanine:NAD+ oxidoreductase (deaminating) | H2O + NAD(+) + L-phenylalanine <=> H(+) + NADH(2-) + NH4(+) + keto-phenylpyruvate | intracellular | 1.4.1.20, 1.4.1.9 | M164_RS06455 [M164_1308] or hisC [M164_1537] or M164_RS08470 [M164_1704] | -
chorismate pyruvate-lyase (amino-accepting; anthranilate-forming) | H(+) + anthranilate + H2O + pyruvate <=> NH4(+) + chorismate(2-) | intracellular | 4.1.3.27 | M164_RS06465 [M164_1310] or M164_RS06470 [M164_1311] | -
5-O-(1-Carboxyvinyl)-3-phosphoshikimate phosphate-lyase (chorismate-forming) | chorismate(2-) + phosphate <=> 5-O-(1-carboxylatovinyl)-3-phosphonatoshikimate | intracellular | 4.2.3.5 | aroC [M164_1843] or MetaCyc_GI01_1901_MONOMER | -
Phosphoenolpyruvate:3-phosphoshikimate 5-O-(1-carboxyvinyl)-transferase | 3-phosphoshikimate + phosphoenolpyruvate <=> 5-O-(1-carboxylatovinyl)-3-phosphonatoshikimate + phosphate | intracellular | 2.5.1.19 | aroA [M164_1841] or MetaCyc_GI01_1899_MONOMER | -
Chorismate pyruvate-lyase (amino-accepting) | H(+) + anthranilate + pyruvate + L-glutamate <=> chorismate(2-) + L-glutamine zwitterion | intracellular | 4.1.3.27 | M164_RS06465 [M164_1310] or M164_RS06470 [M164_1311] or MetaCyc_GI01_1342_MONOMER | -
Chorismate pyruvatemutase | chorismate(2-) <=> prephenate | intracellular | 5.4.99.5 | M164_RS09210 [M164_1847] or MetaCyc_GI01_1905_MONOMER | -
L-Phenylalanine:oxygen oxidoreductase (deaminating) | H2O + dioxygen + L-phenylalanine <=> NH4(+) + keto-phenylpyruvate + hydrogen peroxide | intracellular | 1.4.3.2 | M164_RS06455 [M164_1308] or hisC [M164_1537] or M164_RS08470 [M164_1704] | -
L-Tyrosine:oxygen oxidoreductase (deaminating) | H(+) + H2O + dioxygen + L-tyrosine zwitterion <=> H(+) + NH4(+) + 3-(4-hydroxyphenyl)pyruvate + hydrogen peroxide | intracellular | 1.4.3.2 | M164_RS06455 [M164_1308] or hisC [M164_1537] or M164_RS08470 [M164_1704] | -
L-tyrosine:pyruvate aminotransferase | pyruvate + L-tyrosine zwitterion <=> 3-(4-hydroxyphenyl)pyruvate + L-alanine zwitterion | intracellular | 2.6.1.58 | M164_RS06455 [M164_1308] or hisC [M164_1537] or M164_RS08470 [M164_1704] | -
L-phenylalanine:pyruvate aminotransferase | pyruvate + L-phenylalanine <=> keto-phenylpyruvate + L-alanine zwitterion | intracellular | 2.6.1.58 | M164_RS06455 [M164_1308] or hisC [M164_1537] or M164_RS08470 [M164_1704] | -
L-Phenylalanine:2-oxoglutarate aminotransferase | 2-oxoglutarate + L-phenylalanine <=> keto-phenylpyruvate + L-glutamate | intracellular | 2.6.1.1, 2.6.1.24, 2.6.1.42, 2.6.1.5, 2.6.1.57, 2.6.1.58, 2.6.1.60, 2.6.1.7, 2.6.1.9 | hisC [M164_1537] or M164_RS08470 [M164_1704] or M164_RS06455 [M164_1308] or MetaCyc_GI01_1339_MONOMER | -
L-serine hydro-lyase (adding indole; L-tryptophan-forming) | H2O + L-tryptophan zwitterion <=> indole + L-serine | intracellular | 4.2.1.122, 4.2.1.20 | M164_RS05270 [M164_1077] or M164_RS06490 [M164_1315] or trpA [M164_1314] or MetaCyc_GI01_1097_MONOMER or MetaCyc_GI01_1346_MONOMER or MetaCyc_GI01_1345_MONOMER | -
Phosphoenolpyruvate:D-erythrose-4-phosphate C-(1-carboxyvinyl)transferase (phosphate hydrolysing, 2-carboxy-2-oxoethyl-forming) | H2O + D-erythrose 4-phosphate(2-) + phosphoenolpyruvate <=> 7-phospho-2-dehydro-3-deoxy-D-arabino-heptonate + phosphate | intracellular | 2.5.1.54, 4.1.2.15 | aroF [M164_1846] or MetaCyc_GI01_1904_MONOMER | -
2-Dehydro-3-deoxy-D-arabino-heptonate 7-phosphate phosphate-lyase (cyclyzing) | (-)-3-dehydroquinate + phosphate <=> 7-phospho-2-dehydro-3-deoxy-D-arabino-heptonate | intracellular | 4.2.3.4, 4.6.1.3 | aroB [M164_1845] or MetaCyc_GI01_1903_MONOMER | -
N-(5-Phospho-D-ribosyl)anthranilate:pyrophosphate phosphoribosyl-transferase | anthranilate + 5-phosphoribosyl diphosphate <=> diphosphate(3-) + N-(5-phosphonato-beta-D-ribosyl)anthranilate | intracellular | 2.4.2.18 | trpD [M164_1313] or MetaCyc_GI01_1341_MONOMER or MetaCyc_GI01_1344_MONOMER | -
N-(5-Phospho-beta-D-ribosyl)anthranilate ketol-isomerase | N-(5-phosphonato-beta-D-ribosyl)anthranilate <=> 1-(2-carboxylatophenylamino)-1-deoxy-D-ribulose 5-phosphate(3-) | intracellular | 5.3.1.24 | trpF [M164_1312] or MetaCyc_GI01_1343_MONOMER | -
3-Dehydroquinate hydro-lyase | H2O + 3-Dehydroshikimate <=> (-)-3-dehydroquinate | intracellular | 4.2.1.10 | M164_RS09175 [M164_1840] or MetaCyc_GI01_1898_MONOMER | -